AGORA2 Streptococcus agalactiae BSU247: Reactions with no subsystem
Organism: Streptococcus agalactiae BSU247
14 reactions and 18 genes.

1. ATP synthase (four protons for one ATP) (ATPS4), EC 3.6.3.14
   ADP [cytosol] + 4 H+ [extracellular space] + phosphate [cytosol] → ATP [cytosol] + H2O [cytosol] + 3 H+ [cytosol]
   Genes: unknown genes and SAG0099_RS112650 and unknown gene and (WP_000068054.1 or SAG0099_RS112645) and SAG0099_RS112665 and SAG0099_RS112660 and unknown gene and SAG0099_RS112655

2. cytochrome oxidase bd (ubiquinol-8: 2 protons) (CYTBD), EC 1.10.3.14
   2 H+ [cytosol] + 0.5 O2 [cytosol] + Ubiquinol-8 [cytosol] → H2O [cytosol] + 2 H+ [extracellular space] + Ubiquinone-8 [cytosol]
   Genes: 1154827.3.1111_17.peg or 1154827.3.1112_19.peg

3. flavin reductase (NAD) (FLVRx), EC 1.5.1.36, 1.5.1.41
   H+ + NADH + Riboflavin → NAD+ + Reduced riboflavin  (cytosol)
   Genes: SAG0099_RS113995

4. ferredoxin oxidoreductase (FRDOr), EC 1.18.1.2
   Reduced ferredoxin + NADP+ ⇌ Oxidized ferredoxin + H+ + NADPH  (cytosol)
   Genes: WP_001044158.1

5. hydrogenase (ubiquinone-8: 2 protons) (HYD1), EC 1.12.99.6
   Hydrogen [cytosol] + 2 H+ [cytosol] + Ubiquinone-8 [cytosol] → 2 H+ [extracellular space] + Ubiquinol-8 [cytosol]
   Genes: unknown genes and (WP_000151502.1 or SAG0099_RS115595) and unknown genes

6. NADH dehydrogenase (ubiquinone-8 ) (NADH5), EC 1.6.5.3
   H+ + NADH + Ubiquinone-8 → NAD+ + Ubiquinol-8  (cytosol)
   Genes: QOR44_RS02615 [WP_000367664.1] or WP_000659000.1 or SAG0099_RS113195 or SAG0099_RS115600

7. NADH dehydrogenase (ubiquinone-8 & 3.5 protons) (NADH6), EC 1.6.5.3
   4.5 H+ [cytosol] + NADH [cytosol] + Ubiquinone-8 [cytosol] → 3.5 H+ [extracellular space] + NAD+ [cytosol] + Ubiquinol-8 [cytosol]
   Genes: WP_000036810.1

8. NADH dehydrogenase (demethylmenaquinone-8 & 2.8 protons) (NADH8), EC 1.6.5.3
   2-Demethylmenaquinone 8 [cytosol] + 3.8 H+ [cytosol] + NADH [cytosol] → 2-Demethylmenaquinol 8 [cytosol] + 2.8 H+ [extracellular space] + NAD+ [cytosol]
   Genes: WP_000036810.1

9. NADH dehydrogenase (demethylmenaquinone-8 & 0 protons) (NADH9), EC 1.6.5.3
   2-Demethylmenaquinone 8 + H+ + NADH → 2-Demethylmenaquinol 8 + NAD+  (cytosol)
   Genes: QOR44_RS02615 [WP_000367664.1] or WP_000659000.1 or SAG0099_RS115600 or SAG0099_RS113195

10. sn-glycerol 3-phosphate:quinone oxidoreductase (SNG3PQOR)
   Glycerol 3-phosphate + Chinone ⇌ Dihydroxyacetone phosphate + Hydroquinone  (cytosol)
   Genes: WP_000166107.1

11. cytochrome oxidase bd (menaquinol-8: 2 protons) (CYTBD2), EC 1.10.3.12
   2 H+ [cytosol] + Menaquinol 8 [cytosol] + 0.5 O2 [cytosol] → H2O [cytosol] + 2 H+ [extracellular space] + Menaquinone 8 [cytosol]
   Genes: 1154827.3.1111_17.peg or 1154827.3.1112_19.peg

12. NADH dehydrogenase (menaquinone-8 & 0 protons) (NADH10), EC 1.6.5.3
   H+ + Menaquinone 8 + NADH → Menaquinol 8 + NAD+  (cytosol)
   Genes: WP_000659000.1 or SAG0099_RS113195 or SAG0099_RS115600 or QOR44_RS02615 [WP_000367664.1]

13. NADH dehydrogenase (menaquinone-8 & 2 protons) (NADH7), EC 1.6.5.3
   3 H+ [cytosol] + Menaquinone 8 [cytosol] + NADH [cytosol] → 2 H+ [extracellular space] + Menaquinol 8 [cytosol] + NAD+ [cytosol]
   Genes: WP_000036810.1

14. bio1
   0.0079397 10-Formyltetrahydrofolate + 0.0079397 2-Demethylmenaquinone 8 + 0.0079397 5-Methyltetrahydrofolate + 0.0079397 acyl carrier protein + 0.0018061 Peptidoglycan polymer (n subunits) + 0.0079397 Adenosylcobalamin + 0.0018061 Anteisoheptadecanoyllipoteichoic acid (n=24), linked, unsubstituted + 0.0018061 Anteisoheptadecanoyllipoteichoic acid (n=24), linked, N-acetyl-D-glucosamine + 0.0018061 Anteisoheptadecanoyllipoteichoic acid (n=24), linked, D-alanine substituted + 0.0018061 Anteisoheptadecanoyllipoteichoic acid (n=24), linked, glucose substituted + 0.26756 L-alanine + 0.0079397 S-Adenosyl-L-methionine + 0.1934 L-arginine + 0.14833 L-asparagine + 0.14833 L-aspartate + 41.2914 ATP + 0.0079397 calcium(2+) + 0.0079397 Chloride + 0.0085871 cardiolipin (tetraoctadecanoyl, n-C18:0) + 0.0085871 cardiolipin (14-methyl-hexadecanoyl, anteiso-C17) + 0.0085871 cardiolipin (15-methyl-hexadecanoyl, iso-C17) + 0.0079397 CoA + 0.0079397 Co2+ + 0.026124 CTP + 0.0079397 Cu2+ + 0.056954 L-cysteine + 0.017417 dATP + 0.0094609 dCTP + 0.0094609 dGTP + DNA replication + 0.017417 dTTP + 0.0079397 FAD + 0.0079397 Fe2+ + 0.0079397 Fe3+ + 0.261 L-glutamine + 0.261 L-glutamate + 0.40933 Glycine + 0.0018061 glycerol teichoic acid (n=45), linked, unsubstituted + 0.0018061 glycerol teichoic acid (n=45), linked, D-ala substituted + 0.0018061 glycerol teichoic acid (n=45), linked, glucose substituted + 0.0079397 Reduced glutathione + 0.042403 GTP + 41.257 H+ + 0.081948 L-histidine + 0.0018061 Isoheptadecanoyllipoteichoic acid (n=24), linked, unsubstituted + 0.0018061 Isoheptadecanoyllipoteichoic acid (n=24), linked, N-acetyl-D-glucosamine + 0.0018061 Isoheptadecanoyllipoteichoic acid (n=24), linked, D-alanine substituted + 0.0018061 Isoheptadecanoyllipoteichoic acid (n=24), linked, glucose substituted + 0.27043 L-isoleucine + 0.0079397 potassium + 0.34746 L-leucine + 0.3237 L-lysine + 0.1135 L-methionine + 0.0079397 magnesium + 0.0079397 Mn2+ + 0.0079397 Menaquinone 8 + 0.0079397 NAD+ + 0.0079397 NADP+ + 0.0085871 phosphatidylethanolamine (dioctadecanoyl, n-C18:0) + 0.0085871 Phosphatidylethanolamine (14-methyl-hexadecanoyl, anteiso-C17) + 0.0085871 Phosphatidylethanolamine (15-methyl-hexadecanoyl, iso-C17) + 0.0085871 Phosphatidylglycerol (dioctadecanoyl, n-C18:0) + 0.0085871 Phosphatidylglycerol (14-methyl-hexadecanoyl, anteiso-C17) + 0.0085871 Phosphatidylglycerol (15-methyl-hexadecanoyl, iso-C17) + 0.17619 L-phenylalanine + 0.0079397 Protoheme + 0.16103 L-proline + Protein biosynthesis + 0.0079397 Putrescine + 0.0079397 Pyridoxal 5-phosphate + 0.0079397 Ubiquinone-8 + 0.0079397 Riboflavin + RNA transcription + 0.21675 L-serine + 0.0079397 Siroheme + 0.0079397 sulfate + 0.0079397 Spermidine + 0.0018061 Stearoyllipoteichoic acid (n=24), linked, unsubstituted + 0.0018061 Stearoyllipoteichoic acid (n=24), linked, N-acetyl-D-glucosamine + 0.0018061 Stearoyllipoteichoic acid (n=24), linked, D-alanine substituted + 0.0018061 Stearoyllipoteichoic acid (n=24), linked, glucose substituted + 0.0018061 minor teichoic acid (acetylgalactosamine glucose phosphate, n=30) + 0.0079397 5,6,7,8-Tetrahydrofolate + 0.0079397 Thiamine diphosphate + 0.18684 L-threonine + 0.054496 L-tryptophan + 0.11104 L-tyrosine + 0.0018061 Undecaprenyl diphosphate + 0.028225 UTP + 0.30772 L-valine + 0.0079397 Zinc → 0.0072242 Peptidoglycan polymer (n-1 subunits) + 41.257 ADP + 0.0079397 apoprotein + Produced biomass + 0.0079397 Cobinamide + 0.0079397 5,6-Dimethylbenzimidazole + 45.354 H2O + 41.2491 phosphate + 0.1849 Diphosphate  (cytosol)

Genes: SAG0099_RS112650, WP_000068054.1, SAG0099_RS112645, SAG0099_RS112665, SAG0099_RS112660, SAG0099_RS112655, 1154827.3.1111_17.peg, 1154827.3.1112_19.peg, SAG0099_RS113995, WP_001044158.1, WP_000151502.1, SAG0099_RS115595, WP_000659000.1, SAG0099_RS113195, SAG0099_RS115600, QOR44_RS02615, WP_000036810.1, WP_000166107.1